1121088.10 (emmamglass/ProbioticsAndWomensHealth): Galactose metabolism
Organism: Heyndrickxia coagulans DSM 1 = ATCC 7050
18 reactions and 13 genes.
The model file names no subsystems; reactions are grouped by the subsystem or pathway that their identifiers have in BiGG, VMH, KEGG or MetaCyc, so a group may be only a fragment of its pathway.
Gene identifiers with a prefix, such as bcoa:BF29_1045, appear to be sequence matches in KEGG and can belong to other species.

- CTP + D-Tagatose 6-phosphate <=> D-Tagatose 1,6-biphosphate + H+ + CDP in the cytosol. CTP:D-Tagatose 6-phosphate 1-phosphotransferase (EC 2.7.1.11), encoded by bcoa:BF29_1045.
- ITP + D-Tagatose 6-phosphate <=> IDP + H+ + D-Tagatose 1,6-biphosphate in the cytosol. ITP:D-Tagatose 6-phosphate 1-phosphotransferase (EC 2.7.1.11), encoded by bcoa:BF29_1045.
- UTP + D-Tagatose 6-phosphate <=> UDP + H+ + D-Tagatose 1,6-biphosphate in the cytosol. UTP:D-Tagatose 6-phosphate 1-phosphotransferase (EC 2.7.1.11), encoded by bcoa:BF29_1045.
- ATP + D-Tagatose 6-phosphate <=> ADP + H+ + D-Tagatose 1,6-biphosphate in the cytosol. ATP:D-tagatose-6-phosphate 1-phosphotransferase (EC 2.7.1.11, 2.7.1.144, 2.7.1.56), encoded by bcoa:BF29_1045.
- Manninotriose + H2O <=> Galactose + Melibiose in the cytosol. Manninotriose Galactohydrolase (EC 3.2.1.22), encoded by bcoa:BF29_3113.
- Galactosylglycerol + H2O <=> Glycerol + Galactose in the cytosol. Galactosylglycerol Galactohydrolase (EC 3.2.1.22), encoded by bcoa:BF29_3113.
- Melibiitol + H2O <=> Sorbitol + Galactose in the cytosol. Melibiitol Galactohydrolase (EC 3.2.1.22), encoded by bcoa:BF29_3113.
- Epimelibiose + H2O <=> D-Mannose + Galactose in the cytosol. Epimelibiose Galactohydrolase (EC 3.2.1.22), encoded by bcoa:BF29_3113.
- Galactinol + H2O <=> L-Inositol + Galactose in the cytosol. 3-O-Alpha-D-Galactosyl-1D-Myo-Inositol Galactohydrolase (EC 3.2.1.22), encoded by bcoa:BF29_3113.
- ATP + Galactose <=> D-Galactose 1-phosphate + ADP + H+ in the cytosol. ATP:D-galactose 1-phosphotransferase (EC 2.7.1.6), encoded by bcoa:BF29_3137.
- UDP-glucose + D-Galactose 1-phosphate <=> UDP-galactose + Glucose-1-phosphate in the cytosol. UDPglucose:alpha-D-galactose-1-phosphate uridylyltransferase (EC 2.7.7.12), encoded by bcoa:BF29_3139.
- UDP-glucose <=> UDP-galactose in the cytosol. 4-epimerase (EC 5.1.3.2), encoded by hax:BALOs_1232 or bcoa:BF29_3138.
- Melibiose + H2O <=> alpha-D-Galactose + ALPHA-D-GLUCOSE in the cytosol. Melibiose Galactohydrolase (EC 3.2.1.22), encoded by bcoa:BF29_3113.
- Melitose + H2O <=> Sucrose + alpha-D-Galactose in the cytosol. R06070 (EC 3.2.1.-, 3.2.1.22), encoded by bcoa:BF29_3113.
- H2O + Sucrose <=> D-Fructose + ALPHA-D-GLUCOSE in the cytosol. Sucrose Alpha-Glucohydrolase (EC 3.2.1.10, 3.2.1.20, 3.2.1.26), encoded by bcoa:BF29_2004 or bck:BCO26_2768 or dco:SAMEA4475696_1400.
- H2O + beta-Lactose <=> beta D-Galactose + ALPHA-D-GLUCOSE in the cytosol. Lactose galactohydrolase (EC 3.2.1.108), encoded by lrs:PX52LOC_03356.
- Stachyose + H2O <=> Melitose + alpha-D-Galactose in the cytosol. R03634 (EC 3.2.1.22), encoded by bcoa:BF29_3113.
- beta-Lactose + Protein N-pros-phosphohistidine <=> Lactose-6-phosphate + Protein histidine in the cytosol. Protein-N(pai)-phosphohistidine:sugar N(pai)-phosphotransferase (EC 2.7.1.69), encoded by ser:SERP1791 or lrl:LC705_00312 or eft:M395_00605.

Genes: bcoa:BF29_2004, bck:BCO26_2768, dco:SAMEA4475696_1400, bcoa:BF29_1045, bcoa:BF29_3113, bcoa:BF29_3137, ser:SERP1791, lrl:LC705_00312, eft:M395_00605, lrs:PX52LOC_03356, bcoa:BF29_3139, hax:BALOs_1232, bcoa:BF29_3138